ROS detoxification in Bacillus atrophaeus 1942
Subsystem of AGORA2 Bacillus atrophaeus 1942, a genome-scale metabolic model of Bacillus atrophaeus 1942, version 2.01. It holds 3 reactions and 14 genes.

- 2 H+ + 2 superoxide → Hydrogen peroxide + O2 in the cytosol. Superoxide Dismutase (EC 1.15.1.1), encoded by BATR1942_RS10260 or BATR1942_RS07885 or BATR1942_RS07920.
- Hydrogen peroxide + Reduced thioredoxin → 2 H2O + Oxidized thioredoxin in the cytosol. hydrogen peroxide reductase (thioredoxin) (EC 1.11.1.7), encoded by BATR1942_RS13700 or BATR1942_RS20280 or ahpA [WP_003327254.1] or WP_003328741.1 or BATR1942_RS11410.
- 2 Hydrogen peroxide → 2 H2O + O2 in the cytosol. Hydrogen-Peroxide:Hydrogen-Peroxide Oxidoreductase Ec:1.11.1.6, encoded by (AAHT65_RS19515 [WP_003325485.1] or BATR1942_RS16795 or BATR1942_RS01975 or WP_003326343.1 or WP_013390447.1 or BATR1942_RS16550) or (AAHT65_RS19515 [WP_003325485.1] or BATR1942_RS16795 or WP_013390447.1 or WP_003326343.1 or BATR1942_RS16550 or BATR1942_RS01975).

Genes: BATR1942_RS10260, BATR1942_RS07885, BATR1942_RS07920, BATR1942_RS13700, BATR1942_RS20280, ahpA, WP_003328741.1, BATR1942_RS11410, AAHT65_RS19515, BATR1942_RS16795, BATR1942_RS01975, WP_003326343.1, WP_013390447.1, BATR1942_RS16550